One subsystem of The Consensus Genome-Scale Metabolic Model of Yeast (hongzhonglu/digital_cell_course), a genome-scale metabolic model of Saccharomyces cerevisiae S288C: 24 reactions and 20 genes.

1. aspartate kinase, EC 2.7.2.4
   ATP + L-aspartate => 4-phospho-L-aspartate + ADP  (cytoplasm)
   Genes: HOM3
   Evidence: PMID 9315655
   KEGG R00480; MetaNetX MNXR96085

2. aspartate-semialdehyde dehydrogenase, EC 1.2.1.11
   4-phospho-L-aspartate + H+ + NADPH => L-aspartate 4-semialdehyde + NADP(+) + phosphate  (cytoplasm)
   Genes: HOM2
   Evidence: PMID 2570346
   KEGG R02291; MetaNetX MNXR96039

3. homoserine dehydrogenase (NADH), EC 1.1.1.3
   H+ + L-aspartate 4-semialdehyde + NADH => L-homoserine + NAD  (cytoplasm)
   Genes: HOM6
   Evidence: PMID 8500624, 11341914
   KEGG R01775; MetaNetX MNXR100734

4. homoserine kinase, EC 2.7.1.39
   ATP + L-homoserine => ADP + H+ + O-phospho-L-homoserine  (cytoplasm)
   Genes: THR1
   Evidence: PMID 8973190
   KEGG R01771; MetaNetX MNXR100737

5. threonine synthase, EC 4.2.3.1
   H2O + O-phospho-L-homoserine => L-threonine + phosphate  (cytoplasm)
   Genes: THR4
   Evidence: PMID 8082795
   KEGG R01466; MetaNetX MNXR104846

6. L-threonine deaminase, EC 4.3.1.17, 4.3.1.19
   L-threonine => 2-oxobutanoate + ammonium  (cytoplasm)
   Genes: CHA1
   Evidence: PMID 1628804
   KEGG R00996; MetaNetX MNXR104714

7. threonine aldolase, EC 4.1.2.48
   L-threonine => acetaldehyde + L-glycine  (cytoplasm)
   Genes: GLY1
   Evidence: PMID 9151955
   KEGG R00751; MetaNetX MNXR104833

8. glycine hydroxymethyltransferase, EC 2.1.2.1
   L-serine + THF <=> 5,10-methylenetetrahydrofolate + H2O + L-glycine  (cytoplasm)
   Genes: SHM2
   Evidence: PMID 8852837
   KEGG R00945; MetaNetX MNXR100142
   Note: alternative MetaNetX ID MNXR124474 (PR #220)

9. homoserine dehydrogenase (NADP), EC 1.1.1.3
   H+ + L-aspartate 4-semialdehyde + NADPH => L-homoserine + NADP(+)  (cytoplasm)
   Genes: HOM6
   Evidence: PMID 8500624
   KEGG R01775; MetaNetX MNXR100734

10. glycine C-acetyltransferase
   CoA + L-2-amino-3-oxobutanoate => acetyl-CoA + L-glycine  (cytoplasm)
   Evidence: PMID 3086094
   KEGG R00371; MetaNetX MNXR100313

11. glycine hydroxymethyltransferase, EC 2.1.2.1
   L-serine + THF <=> 5,10-methylenetetrahydrofolate + H2O + L-glycine  (mitochondrion)
   Genes: SHM1
   Evidence: PMID 22672422, 8852837
   KEGG R00945; MetaNetX MNXR100142
   Note: alternative MetaNetX ID MNXR124474 (PR #220)

12. glycine cleavage system, EC 1.4.4.2, 1.8.1.4, 2.1.2.10
   L-glycine + NAD + THF => 5,10-methylenetetrahydrofolate + ammonium + CO2 + NADH  (mitochondrion)
   Genes: GCV3 and GCV1 and LPD1 and GCV2

13. glycine-cleavage complex (lipoamide), EC 1.2.4.2, 1.4.4.2, 1.8.1.4, 2.1.2.10, 2.3.1.61
   dihydrolipoamide + NAD => H+ + lipoamide + NADH  (mitochondrion)
   Genes: (GCV3 and GCV1 and LPD1 and GCV2) or (KGD2 and LPD1 and KGD1)
   KEGG R01698; MetaNetX MNXR100066

14. L-allo-threonine aldolase, EC 4.1.2.48
   L-allothreonine => acetaldehyde + L-glycine  (cytoplasm)
   Genes: GLY1
   Evidence: PMID 9151955
   KEGG R06171; MetaNetX MNXR104834

15. phosphoglycerate dehydrogenase, EC 1.1.1.399, 1.1.1.95
   3-phosphonato-D-glycerate(3-) + NAD => 3-phospho-hydroxypyruvate + H+ + NADH  (cytoplasm)
   Genes: SER3 or SER33
   Evidence: PMID 12525494
   KEGG R01513; MetaNetX MNXR102527

16. phosphoserine transaminase, EC 2.6.1.52
   3-phospho-hydroxypyruvate + L-glutamate => 2-oxoglutarate + 3-phospho-serine  (cytoplasm)
   Genes: SER1
   Evidence: PMID 8017107
   KEGG R04173; MetaNetX MNXR103225

17. phosphoglycerate dehydrogenase, EC 1.1.1.95
   NAD + 2-hydroxyglutarate <=> 2-oxoglutarate + H+ + NADH  (cytoplasm)
   Genes: SER33 or SER3
   KEGG R08198; MetaNetX MNXR111769
   Note: metabolites observed in metabolomics data (PR #156)

18. phosphoserine phosphatase (L-serine), EC 3.1.3.3
   3-phospho-serine + H2O => L-serine + phosphate  (cytoplasm)
   Genes: SER2
   Evidence: PMID 1326413
   KEGG R00582; MetaNetX MNXR103260

19. cystathionine beta-synthase, EC 4.2.1.22
   L-homocysteine + L-serine => H2O + L-cystathionine  (cytoplasm)
   Genes: CYS4
   Evidence: PMID 10766767
   KEGG R01290; MetaNetX MNXR97019

20. L-serine deaminase, EC 4.3.1.17, 4.3.1.19
   L-serine => ammonium + pyruvate  (cytoplasm)
   Genes: CHA1
   Evidence: PMID 2194168
   KEGG R00220; MetaNetX MNXR104339

21. L-2-amino-3-oxobutanoate decarboxylation (spontaneous)
   H+ + L-2-amino-3-oxobutanoate => aminoacetone + CO2  (cytoplasm)
   KEGG R03758; MetaNetX MNXR95851

22. Aminoacetone:oxygen oxidoreductase(deaminating)(flavin-containing)
   aminoacetone + H2O + oxygen => ammonium + hydrogen peroxide + methylglyoxal  (cytoplasm)
   Evidence: PMID 3086094
   KEGG R02529; MetaNetX MNXR95149

23. acid phosphatase / phosphotransferase, EC 3.1.3.-
   H2O + O-phospho-L-threonine => L-threonine + phosphate  (cytoplasm)
   MetaNetX MNXR103332
   Note: added after the Biolog update (PR #149); rhea:30579;O-phospho-L-threonine_P Source

24. D-O-Phosphoserine phosphohydrolase, EC 3.1.3.3
   H2O + O-phosphonatooxy-D-serine(2-) <=> phosphate + D-Serine  (cytoplasm)
   KEGG R02853; MetaNetX MNXR103265
   Note: added after the Biolog update (PR #149); rhea:24873;O-phosphonatooxy-D-serine(2-)_P Source

Subsystem: Glycine, serine and threonine metabolism